One subsystem of Path2Models BMID000000142663, a genome-scale metabolic model of Glaciecola psychrophila 170: 4 reactions and 3 genes.
The model assigns no subsystems; reactions are grouped by the KEGG pathway of their KEGG reaction, so a group may be only a fragment of its pathway. Arrows are two-way because the pipeline did not curate directions.

1. protein N6-(octanoyl)lysine:sulfur sulfurtransferase, EC 2.8.1.8
   2 5'-deoxyadenosine + 2 L-methionine zwitterion + a [lipoyl-carrier protein] N6-lipoyl-L-lysine ⇌ 2 S-adenosyl-L-methionine + Protein N6-(octanoyl)lysine + 2 a sulfur acceptor  (intracellular)
   Genes: C427_1966 or C427_3487

2. octanoyl-[acp]:protein N6-octanoyltransferase, EC 2.3.1.181
   apoprotein + octanoyl-[acyl-carrier protein] ⇌ Protein N6-(octanoyl)lysine + holo-[acyl-carrier protein]  (intracellular)
   Genes: C427_3486

3. lipoyl-[acp]:protein N6-lipoyltransferase, EC 2.3.1.181
   holo-[acyl-carrier protein] + a [lipoyl-carrier protein] N6-lipoyl-L-lysine ⇌ Lipoyl-[acp] + apoprotein  (intracellular)
   Genes: C427_3486

4. octanoyl-[acp]:sulfur sulfurtransferase, EC 2.8.1.8
   2 5'-deoxyadenosine + 2 L-methionine zwitterion + Lipoyl-[acp] ⇌ 2 S-adenosyl-L-methionine + 2 a sulfur acceptor + octanoyl-[acyl-carrier protein]  (intracellular)
   Genes: C427_1966 or C427_3487

Subsystem: Lipoic acid metabolism